Pathway: Lysine degradation - Bifidobacterium catenulatum DSM 16992 = JCM 1194 = LMG 11043
KEGG pathway bcat00310
Organism: Bifidobacterium catenulatum DSM 16992 = JCM 1194 = LMG 11043 (Prokaryotes > Bacteria > Actinomycetota > Bifidobacterium)
Derived from the reference map by orthology, which does not show that the pathway is active here.
Only part of this genome's gene assignments is listed here.
Class: Metabolism > Amino acid metabolism

Reactions
- Enzyme N6-(dihydrolipoyl)lysine => Enzyme N6-(lipoyl)lysine. Enzyme N6-(dihydrolipoyl)lysine + NAD+ <=> Enzyme N6-(lipoyl)lysine + NADH + H+ (R07618, EC 1.8.1.4). Catalysed by dihydrolipoyl dehydrogenase: BBCT_1055.
